One subsystem of EMBL GEMs Helicobacter fennelliae MRY12 0050, a genome-scale metabolic model of Helicobacter fennelliae MRY12 0050: 23 reactions and 17 genes.
The model file names no subsystems; reactions are grouped by the subsystem or pathway that their identifiers have in BiGG, VMH, KEGG or MetaCyc, so a group may be only a fragment of its pathway.

- N2-Acetyl-L-ornithine + H2O → Acetate + Ornithine in the cytosol. Acetylornithine deacetylase (EC 3.5.1.16), no gene assigned.
- Carbamoyl phosphate + Ornithine ⇌ L-Citrulline + H+ + Phosphate in the cytosol. Ornithine carbamoyltransferase (EC 2.1.3.3), encoded by WP_023949061.1.
- L-Aspartate + ATP + L-Citrulline → AMP + N(omega)-(L-Arginino)succinate + H+ + Diphosphate in the cytosol. Argininosuccinate synthase (EC 6.3.4.5), encoded by WP_023948346.1.
- N(omega)-(L-Arginino)succinate ⇌ L-Arginine + Fumarate in the cytosol. Argininosuccinate lyase (EC 4.3.2.1), encoded by WP_051404628.1.
- L-Arginine + H+ → Agmatine + CO2 in the cytosol. Arginine decarboxylase (EC 4.1.1.19), encoded by WP_023948954.1.
- 2-Oxoglutarate + Ornithine → L-Glutamate + L-Glutamate 5-semialdehyde in the cytosol. Ornithine transaminase (EC 2.6.1.13), encoded by WP_023948517.1.
- L-Glutamate 5-semialdehyde → 1-Pyrroline-5-carboxylate + H+ + H2O in the cytosol. L-glutamate 5-semialdehyde dehydratase (spontaneous), spontaneous (no gene).
- 1-Pyrroline-5-carboxylate + 2 H2O + NAD+ → L-Glutamate + H+ + NADH in the cytosol. 1-pyrroline-5-carboxylate dehydrogenase (EC 1.5.1.12), encoded by WP_023949048.1.
- Acetyl-CoA + L-Glutamate → N-Acetyl-L-glutamate + CoA + H+ in the cytosol. N-acetylglutamate synthase (EC 2.3.1.1), encoded by WP_023948514.1.
- N-Acetyl-L-glutamate + ATP → N-Acetyl-L-glutamyl 5-phosphate + ADP in the cytosol. Acetylglutamate kinase (EC 2.7.2.8), encoded by WP_023948516.1.
- N-Acetyl-L-glutamate 5-semialdehyde + NADP+ + Phosphate ⇌ N-Acetyl-L-glutamyl 5-phosphate + H+ + NADPH in the cytosol. N-acetyl-g-glutamyl-phosphate reductase (EC 1.2.1.38), encoded by WP_023948511.1.
- N2-Acetyl-L-ornithine + 2-Oxoglutarate ⇌ N-Acetyl-L-glutamate 5-semialdehyde + L-Glutamate in the cytosol. Acetylornithine transaminase (EC 2.6.1.11), encoded by WP_023948517.1.
- ATP + L-Glutamate → ADP + L-Glutamate 5-phosphate in the cytosol. Glutamate 5-kinase (EC 2.7.2.11), encoded by WP_023946100.1.
- L-Glutamate 5-phosphate + H+ + NADPH → L-Glutamate 5-semialdehyde + NADP+ + Phosphate in the cytosol. Glutamate-5-semialdehyde dehydrogenase (EC 1.2.1.41), encoded by WP_034549061.1.
- 1-Pyrroline-5-carboxylate + 2 H+ + NADPH → NADP+ + L-Proline in the cytosol. Pyrroline-5-carboxylate reductase (EC 1.5.1.2), encoded by WP_023946557.1.
- FAD + L-Proline → 1-Pyrroline-5-carboxylate + FADH2 + H+ in the cytosol. Proline dehydrogenase (EC 1.5.99.8), encoded by WP_023949048.1.
- S-Adenosyl-L-methionine + H+ → S-Adenosylmethioninamine + CO2 in the cytosol. Adenosylmethionine decarboxylase (EC 4.1.1.50), no gene assigned.
- S-Adenosylmethioninamine + Putrescine → 5-Methylthioadenosine + H+ + Spermidine in the cytosol. Spermidine synthase (EC 2.5.1.16), encoded by WP_023949869.1.
- 5-Methylthioadenosine + H2O → 5-Methylthio-D-ribose + Adenine in the cytosol. Methylthioadenosine nucleosidase (EC 3.2.2.9), encoded by WP_023948717.1.
- ATP + Reduced glutathione + Spermidine → ADP + Glutathionylspermidine + H+ + Phosphate in the cytosol. Glutathionylspermidine synthetase (EC 6.3.1.8, 6.3.1.9), encoded by WP_023948804.1.
- Glutathionylspermidine + H2O → Reduced glutathione + Spermidine in the cytosol. Glutathionylspermidine amidase (EC 3.5.1.-, 3.5.1.78), encoded by WP_023948804.1.
- 2 ATP + L-Glutamine + H2O + Bicarbonate → 2 ADP + Carbamoyl phosphate + L-Glutamate + 2 H+ + Phosphate in the cytosol. Carbamoyl-phosphate synthase (glutamine-hydrolysing) (EC 6.3.5.5), encoded by WP_023948591.1 and WP_023949606.1.
- 2-Oxoglutarate + Putrescine → 4-Aminobutanal + L-Glutamate in the cytosol. Putrescine Transaminase (EC 2.6.1.82), no gene assigned.

Subsystem: Arginine and proline metabolism